LYSINE METABOLISM in an organism or community that the file does not name
Subsystem of reduced_model_S22 (LewisLabUCSD/iCHO3K), a genome-scale metabolic model of an organism or community that the file does not name. It holds 21 reactions and 49 genes.

1. Delta-1-Piperideine-6-carboxylate dehydrogenase (THP2CDH)
   h2o + NAD+ + 2,3,4,5-tetrahydropyridine-2-carboxylate <-> 2 H+ + NADH + l 2 aminoadipate 6 semialdehyde c6h11no3  (cytosol)
   Genes: Aldh7a1

2. AAPSAS
   H+ + h2o + 2,3,4,5-tetrahydropyridine-2-carboxylate <-> l 2 aminoadipate 6 semialdehyde c6h11no3  (cytosol)
   Genes: Aldh7a1

3. L-2-Aminoadipate-6-semialdehyde:NAD+ 6-oxidoreductase Lysine degradation EC:1.2.1.31 (AASAD3)
   h2o + NAD+ + l 2 aminoadipate 6 semialdehyde c6h11no3 <-> 2 H+ + NADH + l 2 aminoadipate c6h10no4  (cytosol)
   Genes: Aldh7a1

4. L-2-aminoadipate shuttle (cytosol/mitochondria) (2AMADPTm)
   2-oxoglutarate [mitochondrion] + l 2 aminoadipate c6h10no4 [cytosol] <-> 2-oxoglutarate [cytosol] + l 2 aminoadipate c6h10no4 [mitochondrion]
   Genes: Slc25a21

5. 2-aminoadipate transaminase (r0450), EC 2.6.1.39
   2-oxoglutarate + l 2 aminoadipate c6h10no4 <-> l-glutamate(1-) + 2 oxoadipate c6h6o5  (mitochondrion)
   Genes: Aadat

6. 2-Oxoadipate:lipoamde 2-oxidoreductase(decarboxylating and acceptor-succinylating) (mitochondria) (2OXOADOXm), EC 1.2.1.52, 1.2.4.2, 1.8.1.4
   CoA + NAD+ + 2 oxoadipate c6h6o5 -> NADH + co2 + glutaryl coenzyme a  (mitochondrion)
   Genes: (Ogdh and Dlst and Dld) or (Ogdhl and Dlst and Dld) or (Dhtkd1 and Dlst and Dld)

7. N6-(L-1,3-Dicarboxypropyl)-L-lysine:NAD+ oxidoreductase; N6-(L-1,3-Dicarboxypropyl)-L-lysine:NAD+ oxidoreductase (L-glutamate-forming) Lysine degradation EC:1.5.1.9 (r0525)
   h2o + NAD+ + l-saccharopinate(1-) <-> H+ + l-glutamate(1-) + NADH + l 2 aminoadipate 6 semialdehyde c6h11no3  (mitochondrion)
   Genes: Sccpdh or Aass

8. L-aminoadipate-semialdehyde dehydrogenase (NADH), mitochondrial (AASAD3m), EC 1.2.1.31
   h2o + NAD+ + l 2 aminoadipate 6 semialdehyde c6h11no3 -> 2 H+ + NADH + l 2 aminoadipate c6h10no4  (mitochondrion)
   Genes: Aldh7a1

9. 4-Trimethylammoniobutanoate,2-oxoglutarate:oxygen oxidoreductase (3-hydroxylating) (BBHOX), EC 1.14.11.1
   o2 + 2-oxoglutarate + 4-trimethylammoniobutanoate -> co2 + succinate + l-carnitine  (cytosol)
   Genes: Bbox1

10. Protein Lysine, 2-Oxoglutarate:Oxygen Oxidoreductase (5-Hydroxylating) (HMR_6983)
   H+ + o2 + 2-oxoglutarate + peptidyl-l-lysine -> h2o + co2 + succinate + 5-Hydroxylysine  (cytosol)
   Genes: Plod1 or Plod3 or Plod2 or Cercam

11. hydroxylysine kinase (HOLYSK), EC 2.7.1.81
   gtp c10h12n5o14p3 + 5-Hydroxylysine -> gdp c10h12n5o11p2 + 5-phosphonooxy-l-lysine  (cytosol)
   Genes: Hykk

12. 5-phosphonooxy-L-lysine phosphate-lyase (AGXT2L2), EC 4, 4.2.3.134
   h2o + 5-phosphonooxy-l-lysine -> ammonium + phosphate + l 2 aminoadipate 6 semialdehyde c6h11no3  (cytosol)
   Genes: Phykpl

13. trimethyllysine dioxygenase (TMLYSOX), EC 1.14.11.8
   o2 + 2-oxoglutarate + n6,n6,n6-trimethyl-l-lysine -> co2 + succinate + 3-hydroxy-n6,n6,n6-trimethyl-l-lysine  (cytosol)
   Genes: Tmlhe

14. glycine hydroxymethyltransferase (GHMT3), EC 4.1.2.-
   H+ + 3-hydroxy-n6,n6,n6-trimethyl-l-lysine -> glycine + 4-trimethylammoniobutanal  (cytosol)
   Genes: Shmt1

15. 4-trimethylaminobutyraldehyde dehydrogenase (TMABADH), EC 1.2.1.47
   h2o + NAD+ + 4-trimethylammoniobutanal -> 2 H+ + NADH + 4-trimethylammoniobutanoate  (cytosol)
   Genes: Aldh9a1

16. HMR 6975 (HMR_6975)
   s-adenosyl-l-methionine + peptidyl-l-lysine -> s-adenosyl-l-homocysteine + protein n6-methyl-l-lysine  (cytosol)
   Genes: Kmt2e or Kmt2c or Setd1a or Suv39h1 or Dot1l or Kmt2b or Nsd2 or Kmt5b or Ash1l or Kmt2a or Kmt5c or Setdb2 or Setd1b or Setdb1 or Setd7 or Nsd3 or Suv39h2 or Nsd1 or Kmt2d or Ehmt1 or Setd2 or Kmt5a or Smyd3 or Ehmt2

17. S-Adenosyl-L-Methionine:Cytochrome-C-L-Lysine N6-Methyltransferase (HMR_6976)
   s-adenosyl-l-methionine + protein n6-methyl-l-lysine -> s-adenosyl-l-homocysteine + protein n6,n6-dimethyl-l-lysine  (cytosol)
   Genes: Kmt2e or Kmt2c or Setd1a or Suv39h1 or Dot1l or Kmt2b or Nsd2 or Kmt5b or Ash1l or Kmt2a or Kmt5c or Setdb2 or Setd1b or Setdb1 or Setd7 or Nsd3 or Suv39h2 or Nsd1 or Kmt2d or Ehmt1 or Setd2 or Kmt5a or Smyd3 or Ehmt2

18. S-Adenosyl-L-Methionine:Cytochrome-C-L-Lysine N6-Methyltransferase (HMR_6977)
   s-adenosyl-l-methionine + protein n6,n6-dimethyl-l-lysine -> s-adenosyl-l-homocysteine + protein n6,n6,n6-trimethyl-l-lysine  (cytosol)
   Genes: Kmt2e or Kmt2c or Setd1a or Suv39h1 or Dot1l or Kmt2b or Nsd2 or Kmt5b or Ash1l or Kmt2a or Kmt5c or Setdb2 or Setd1b or Setdb1 or Setd7 or Nsd3 or Suv39h2 or Nsd1 or Kmt2d or Ehmt1 or Setd2 or Kmt5a or Smyd3 or Ehmt2

19. Signal Peptidase I (HMR_6978)
   h2o + protein n6,n6,n6-trimethyl-l-lysine -> H+ + n6,n6,n6-trimethyl-l-lysine  (cytosol)
   Genes: Spcs1 or Spcs2 or LOC100766720 or Sec11a or Sec11c

20. saccharopine dehydrogenase (NADP, L-lysine forming), mitochondrial (SACCD3m), EC 1.5.1.8
   H+ + 2-oxoglutarate + NADPH + l-lysinium(1+) -> h2o + NADP+ + l-saccharopinate(1-)  (mitochondrion)
   Genes: Aass

21. saccharopine dehydrogenase (NAD, L-glutamate forming), mitochondrial (SACCD4m), EC 1.5.1.10, 1.5.1.9
   h2o + NADP+ + l-saccharopinate(1-) -> H+ + l-glutamate(1-) + NADPH + l 2 aminoadipate 6 semialdehyde c6h11no3  (mitochondrion)
   Genes: Sccpdh or Aass

Genes: Aldh7a1, Slc25a21, Ogdh, Dlst, Dld, Ogdhl, Dhtkd1, Phykpl, Bbox1, Shmt1, Kmt2e, Kmt2c, Setd1a, Suv39h1, Dot1l, Kmt2b, Nsd2, Kmt5b, Ash1l, Kmt2a, Kmt5c, Setdb2, Setd1b, Setdb1, Setd7, Nsd3, Suv39h2, Nsd1, Kmt2d, Ehmt1, Setd2, Kmt5a, Smyd3, Ehmt2, Spcs1, Spcs2, LOC100766720, Sec11a, Sec11c, Plod1, Plod3, Plod2, Cercam, Hykk, Aadat, Sccpdh, Aass, Aldh9a1, Tmlhe